A KEGG organism pathway
Organism: Acinetobacter sp. C32I
The steps and any description are KEGG's general ones. This genome's genes are matched to them by orthology.
Only part of this genome's gene assignments is listed here.

Reactions
- UDP-N-acetylmuramoyl-L-alanyl-gamma-D-glutamyl-L-lysine + D-Alanyl-D-alanine => UDPMurNAc(oyl-L-Ala-D-gamma-Glu-L-Lys-D-Ala-D-Ala). ATP + UDP-N-acetylmuramoyl-L-alanyl-gamma-D-glutamyl-L-lysine + D-Alanyl-D-alanine <=> ADP + Orthophosphate + UDPMurNAc(oyl-L-Ala-D-gamma-Glu-L-Lys-D-Ala-D-Ala) (R04573, EC 6.3.2.10). Catalysed by UDP-N-acetylmuramoyl-tripeptide--D-alanyl-D-alanine ligase: murF (NDN13_12980).
- UDPMurNAc(oyl-L-Ala-D-gamma-Glu-L-Lys-D-Ala-D-Ala) + di-trans,poly-cis-Undecaprenyl phosphate => MurAc(oyl-L-Ala-D-gamma-Glu-L-Lys-D-Ala-D-Ala)-diphospho-undecaprenol. UDPMurNAc(oyl-L-Ala-D-gamma-Glu-L-Lys-D-Ala-D-Ala) + di-trans,poly-cis-Undecaprenyl phosphate <=> UMP + MurAc(oyl-L-Ala-D-gamma-Glu-L-Lys-D-Ala-D-Ala)-diphospho-undecaprenol (R05629, EC 2.7.8.13). Catalysed by phospho-N-acetylmuramoyl-pentapeptide-transferase: mraY (NDN13_12975).
- UDP-N-acetylmuramoyl-L-alanyl-gamma-D-glutamyl-meso-2,6-diaminopimelate + D-Alanyl-D-alanine => UDP-N-acetylmuramoyl-L-alanyl-D-glutamyl-6-carboxy-L-lysyl-D-alanyl-D-alanine. ATP + UDP-N-acetylmuramoyl-L-alanyl-gamma-D-glutamyl-meso-2,6-diaminopimelate + D-Alanyl-D-alanine <=> ADP + Orthophosphate + UDP-N-acetylmuramoyl-L-alanyl-D-glutamyl-6-carboxy-L-lysyl-D-alanyl-D-alanine (R04617, EC 6.3.2.10). Catalysed by UDP-N-acetylmuramoyl-tripeptide--D-alanyl-D-alanine ligase: murF.
- UDP-N-acetylmuramoyl-L-alanyl-D-glutamyl-6-carboxy-L-lysyl-D-alanyl-D-alanine + di-trans,poly-cis-Undecaprenyl phosphate => Undecaprenyl-diphospho-N-acetylmuramoyl-L-alanyl-D-glutamyl-meso-2,6-diaminopimeloyl-D-alanyl-D-alanine. UDP-N-acetylmuramoyl-L-alanyl-D-glutamyl-6-carboxy-L-lysyl-D-alanyl-D-alanine + di-trans,poly-cis-Undecaprenyl phosphate <=> UMP + Undecaprenyl-diphospho-N-acetylmuramoyl-L-alanyl-D-glutamyl-meso-2,6-diaminopimeloyl-D-alanyl-D-alanine (R05630, EC 2.7.8.13). Catalysed by phospho-N-acetylmuramoyl-pentapeptide-transferase: mraY.

Other genes on the map
- mrcB (NDN13_06250): penicillin-binding protein 1B [K05365; EC 2.4.99.28, 3.4.16.4]
- rodA (NDN13_06630): peptidoglycan glycosyltransferase [K05837; EC 2.4.99.28]

The pathway described above: Peptidoglycan biosynthesis - Acinetobacter sp. C32I
KEGG pathway accx00550
Class: Metabolism > Glycan biosynthesis and metabolism
